One subsystem of AGORA2 Staphylococcus aureus subsp aureus 112808A, a genome-scale metabolic model of Staphylococcus aureus subsp aureus 112808A, version 2.01: 3 reactions and 8 genes.

1. Superoxide Dismutase, EC 1.15.1.1
   2 H+ + 2 superoxide -> Hydrogen peroxide + O2  (cytosol)
   Genes: (M140OLGA_RS08730 or M140OLGA_RS10215) or (M140OLGA_RS10215 or M140OLGA_RS08730)
   KEGG R00275; MetaNetX MNXR104498

2. hydrogen peroxide reductase (thioredoxin), EC 1.11.1.7
   Hydrogen peroxide + Reduced thioredoxin -> 2 H2O + Oxidized thioredoxin  (cytosol)
   Genes: M140OLGA_RS11190 or M140OLGA_RS15750 or M140OLGA_RS10690 or M140OLGA_RS15365 or M140OLGA_RS06360
   MetaNetX MNXR84323

3. Hydrogen-Peroxide:Hydrogen-Peroxide Oxidoreductase Ec:1.11.1.6
   2 Hydrogen peroxide -> 2 H2O + O2  (cytosol)
   Genes: M140OLGA_RS05470
   MetaNetX MNXR1045

Subsystem: ROS detoxification